2676753.3 (emmamglass/bacterialvaginosis_interactions): Terpenoid backbone biosynthesis
Organism: Bifidobacteriaceae bacterium NR043
9 reactions and 7 genes.
The model file names no subsystems; reactions are grouped by the subsystem or pathway that their identifiers have in BiGG, VMH, KEGG or MetaCyc, so a group may be only a fragment of its pathway.
Gene identifiers with a prefix, such as gva:HMPREF0424_0360, appear to be sequence matches in KEGG and can belong to other species.

- Mevalonic acid + 2 NAD + CoA <=> HMG-CoA + 2 NADH + 2 H+ in the cytosol. Hydroxymethylglutaryl-Coa Reductase (EC 1.1.1.88), encoded by gva:HMPREF0424_0360.
- 5-diphosphomevalonate + ATP => Isopentenyldiphosphate + ADP + Phosphate + CO2 in the cytosol. Atp:(R)-5-Diphosphomevalonate Carboxy-Lyase (Adding Atp; Isopentenyl-Diphosphate-Forming) (EC 4.1.1.33), encoded by gva:HMPREF0424_0313.
- 7 Isopentenyldiphosphate + trans,trans,cis-Geranylgeranyl diphosphate => Bactoprenyl diphosphate + 7 PPi + 7 H+ in the cytosol. Di-Trans,Poly-Cis-Decaprenyl-Diphosphate:Isopentenyl-Diphosphate (EC 2.5.1.31), encoded by gva:HMPREF0424_0451.
- Isopentenyldiphosphate <=> DMAPP in the cytosol. Isopentenylpyrophosphate Isomerase (EC 5.3.3.2), encoded by gva:HMPREF0424_0314 or piv:NCTC13079_01562.
- Isopentenyldiphosphate + DMAPP => PPi + H+ + Geranyldiphosphate in the cytosol. (2E,6E)-farnesyl diphosphate synthetase (EC 2.5.1.1), encoded by gva:HMPREF0424_0690.
- Geranyldiphosphate + Isopentenyldiphosphate => Farnesyldiphosphate + PPi + H+ in the cytosol. (2E,6E)-farnesyl diphosphate synthase (EC 2.5.1.10), encoded by gva:HMPREF0424_0690.
- Isopentenyldiphosphate + Farnesyldiphosphate => Geranylgeranyl diphosphate + PPi + H+ in the cytosol. Trans,Trans-Farnesyl-Diphosphate:Isopentenyl-Diphosphate Farnesyltranstransferase (EC 2.5.1.29), encoded by gva:HMPREF0424_0690.
- 1-Hydroxy-2-methyl-2-butenyl 4-diphosphate + NADH + H+ => H2O + NAD + DMAPP in the cytosol. (E)-4-hydroxy-3-methylbut-2-en-1-yl diphosphate reductase (EC 1.17.1.2), encoded by tfr:BR63_04245.
- NADPH + H+ + 1-Hydroxy-2-methyl-2-butenyl 4-diphosphate => H2O + NADP + Isopentenyldiphosphate in the cytosol. (E)-4-hydroxy-3-methylbut-2-en-1-yl diphosphate reductase (EC 1.17.1.2), encoded by tfr:BR63_04245.